One subsystem of The Consensus Genome-Scale Metabolic Model of Yeast (hongzhonglu/digital_cell_course), a genome-scale metabolic model of Saccharomyces cerevisiae S288C: 193 reactions and 84 genes.

reaction | equation | compartment | EC | gene rule | PMID
ATPase, cytosolic | ATP [cytoplasm] + H2O [cytoplasm] -> ADP [cytoplasm] + H+ [extracellular] + phosphate [cytoplasm] | several | 3.6.1.5, 3.6.3.6 | (PMP1 [YCR024C-A] and PMP2 [YEL017C-A] and PMA1 [YGL008C]) or (PMP1 [YCR024C-A] and PMP2 [YEL017C-A] and PMA2 [YPL036W]) or YND1 [YER005W] | 10409709
(R,R)-butanediol transport | (R,R)-2,3-butanediol [cytoplasm] <-> (R,R)-2,3-butanediol [extracellular] | several | - | - | 10938079
2-methylbutyl transport | 2-methylbutyl acetate [cytoplasm] -> 2-methylbutyl acetate [extracellular] | several | - | - | 10653746
5-formyltetrahydrofolic acid transport | 5-formyltetrahydrofolic acid [extracellular] <-> 5-formyltetrahydrofolic acid [cytoplasm] | several | - | - | 8573145
acetic ester transport | ethyl acetate [cytoplasm] -> ethyl acetate [extracellular] | several | - | - | 10653746
adenine transport | adenine [extracellular] + H+ [extracellular] -> adenine [cytoplasm] + H+ [cytoplasm] | several | - | FCY2 [YER056C] or FCY21 [YER060W] or FCY22 [YER060W-A] | -
ammonia transport | ammonium [extracellular] <-> ammonium [cytoplasm] | several | - | ATO3 [YDR384C] or MEP1 [YGR121C] or MEP2 [YNL142W] or MEP3 [YPR138C] | 12966084
cytosine transport | cytosine [extracellular] + H+ [extracellular] -> cytosine [cytoplasm] + H+ [cytoplasm] | several | - | FCY2 [YER056C] or FCY21 [YER060W] or FCY22 [YER060W-A] or TPN1 [YGL186C] | -
D-fructose transport | D-fructose [extracellular] -> D-fructose [cytoplasm] | several | - | HXT15 [YDL245C] or HXT7 [YDR342C] or HXT6 [YDR343C] or HXT3 [YDR345C] or HXT13 [YEL069C] or HXT10 [YFL011W] or HXT4 [YHR092C] or HXT1 [YHR094C] or HXT5 [YHR096C] or HXT8 [YJL214W] or HXT9 [YJL219W] or HXT16 [YJR158W] or HXT2 [YMR011W] or HXT17 [YNR072W] or HXT11 [YOL156W] | -
D-mannose transport | D-mannose [extracellular] + H+ [extracellular] -> D-mannose [cytoplasm] + H+ [cytoplasm] | several | - | HXT15 [YDL245C] or HXT7 [YDR342C] or HXT1 [YHR094C] or HXT6 [YDR343C] or HXT3 [YDR345C] or HXT13 [YEL069C] or HXT10 [YFL011W] or HXT5 [YHR096C] or HXT8 [YJL214W] or HXT9 [YJL219W] or HXT16 [YJR158W] or HXT17 [YNR072W] or HXT11 [YOL156W] | -
ethanolamine transport | ethanolamine [extracellular] <-> ethanolamine [cytoplasm] | several | - | HNM1 [YGL077C] | 15201274
folic acid transport | folate [extracellular] <-> folate [cytoplasm] | several | - | - | 15215118
glucose transport | D-glucose [extracellular] -> D-glucose [cytoplasm] | several | - | HXT15 [YDL245C] or MPH2 [YDL247W] or HXT7 [YDR342C] or HXT6 [YDR343C] or HXT3 [YDR345C] or STL1 [YDR536W] or HXT13 [YEL069C] or HXT10 [YFL011W] or HXT4 [YHR092C] or HXT1 [YHR094C] or HXT5 [YHR096C] or HXT8 [YJL214W] or HXT9 [YJL219W] or HXT16 [YJR158W] or MPH3 [YJR160C] or GAL2 [YLR081W] or HXT2 [YMR011W] or HXT17 [YNR072W] or HXT11 [YOL156W] or CIN10 [YDR387C] | 10618490
glutathione transport | glutathione [extracellular] -> glutathione [cytoplasm] | several | - | OPT1 [YJL212C] | 10788431
glycerol transport | glycerol [extracellular] + H+ [extracellular] -> glycerol [cytoplasm] + H+ [cytoplasm] | several | - | STL1 [YDR536W] or GUP1 [YGL084C] or GUP2 [YPL189W] | 15703210, 21623372
glycine transport | H+ [extracellular] + L-glycine [extracellular] <-> H+ [cytoplasm] + L-glycine [cytoplasm] | several | - | AGP1 [YCL025C] or GAP1 [YKR039W] or TAT2 [YOL020W] or PUT4 [YOR348C] or DIP5 [YPL265W] | 9573211
guanine transport | guanine [extracellular] + H+ [extracellular] <-> guanine [cytoplasm] + H+ [cytoplasm] | several | - | FCY2 [YER056C] or FCY21 [YER060W] or FCY22 [YER060W-A] | -
inositol transport | H+ [extracellular] + myo-inositol [extracellular] -> H+ [cytoplasm] + myo-inositol [cytoplasm] | several | - | ITR1 [YDR497C] or ITR2 [YOL103W] | -
iron (II) transport | iron(2+) [extracellular] -> iron(2+) [cytoplasm] | several | - | FET4 [YMR319C] or FET3 [YMR058W] | 9115232
isoamyl acetate transport | isoamyl acetate [cytoplasm] -> isoamyl acetate [extracellular] | several | - | - | 10653746
isobutyl acetate transport | isobutyl acetate [cytoplasm] -> isobutyl acetate [extracellular] | several | - | - | 10653746
L-alanine transport | H+ [extracellular] + L-alanine [extracellular] <-> H+ [cytoplasm] + L-alanine [cytoplasm] | several | - | AGP1 [YCL025C] or GAP1 [YKR039W] or PUT4 [YOR348C] or DIP5 [YPL265W] | 7495881, 9489675
L-asparagine transport | H+ [extracellular] + L-asparagine [extracellular] <-> H+ [cytoplasm] + L-asparagine [cytoplasm] | several | - | AGP1 [YCL025C] or GNP1 [YDR508C] or GAP1 [YKR039W] or DIP5 [YPL265W] | 8660458
L-cystine transport | H+ [extracellular] + L-cysteine [extracellular] <-> H+ [cytoplasm] + L-cysteine [cytoplasm] | several | - | BAP2 [YBR068C] or TAT1 [YBR069C] or AGP1 [YCL025C] or BAP3 [YDR046C] or GNP1 [YDR508C] or GAP1 [YKR039W] or TAT2 [YOL020W] | 9573211
L-glutamate transport | H+ [extracellular] + L-glutamate [extracellular] <-> H+ [cytoplasm] + L-glutamate [cytoplasm] | several | - | AGP1 [YCL025C] or AGP3 [YFL055W] or GAP1 [YKR039W] or DIP5 [YPL265W] | -
L-glutamine transport | H+ [extracellular] + L-glutamine [extracellular] <-> H+ [cytoplasm] + L-glutamine [cytoplasm] | several | - | AGP1 [YCL025C] or GNP1 [YDR508C] or GAP1 [YKR039W] or DIP5 [YPL265W] | -
L-histidine transport | H+ [extracellular] + L-histidine [extracellular] <-> H+ [cytoplasm] + L-histidine [cytoplasm] | several | - | TAT1 [YBR069C] or HIP1 [YGR191W] or GAP1 [YKR039W] | -
L-isoleucine transport | H+ [extracellular] + L-isoleucine [extracellular] <-> H+ [cytoplasm] + L-isoleucine [cytoplasm] | several | - | BAP2 [YBR068C] or TAT1 [YBR069C] or AGP1 [YCL025C] or BAP3 [YDR046C] or GAP1 [YKR039W] | -
L-leucine transport | H+ [extracellular] + L-leucine [extracellular] <-> H+ [cytoplasm] + L-leucine [cytoplasm] | several | - | BAP2 [YBR068C] or TAT1 [YBR069C] or AGP1 [YCL025C] or BAP3 [YDR046C] or GNP1 [YDR508C] or GAP1 [YKR039W] | -
L-lysine transport | H+ [extracellular] + L-lysine [extracellular] <-> H+ [cytoplasm] + L-lysine [cytoplasm] | several | - | GAP1 [YKR039W] or LYP1 [YNL268W] | -
L-methionine transport | H+ [extracellular] + L-methionine [extracellular] <-> H+ [cytoplasm] + L-methionine [cytoplasm] | several | - | BAP2 [YBR068C] or AGP1 [YCL025C] or BAP3 [YDR046C] or GNP1 [YDR508C] or MUP1 [YGR055W] or MUP3 [YHL036W] or GAP1 [YKR039W] | -
L-phenylalanine transport | H+ [extracellular] + L-phenylalanine [extracellular] <-> H+ [cytoplasm] + L-phenylalanine [cytoplasm] | several | - | BAP2 [YBR068C] or AGP1 [YCL025C] or BAP3 [YDR046C] or GAP1 [YKR039W] or TAT2 [YOL020W] | -
L-serine transport | H+ [extracellular] + L-serine [extracellular] <-> H+ [cytoplasm] + L-serine [cytoplasm] | several | - | AGP1 [YCL025C] or GNP1 [YDR508C] or AGP3 [YFL055W] or GAP1 [YKR039W] or DIP5 [YPL265W] or TMS1 [YDR105C] | -
L-threonine transport | H+ [extracellular] + L-threonine [extracellular] <-> H+ [cytoplasm] + L-threonine [cytoplasm] | several | - | AGP1 [YCL025C] or GNP1 [YDR508C] or GAP1 [YKR039W] | 9489675
L-tryptophan transport | H+ [extracellular] + L-tryptophan [extracellular] <-> H+ [cytoplasm] + L-tryptophan [cytoplasm] | several | - | BAP2 [YBR068C] or TAT1 [YBR069C] or BAP3 [YDR046C] or GAP1 [YKR039W] or TAT2 [YOL020W] | 9573211
L-tyrosine transport | H+ [extracellular] + L-tyrosine [extracellular] <-> H+ [cytoplasm] + L-tyrosine [cytoplasm] | several | - | BAP2 [YBR068C] or TAT1 [YBR069C] or AGP1 [YCL025C] or BAP3 [YDR046C] or GAP1 [YKR039W] or TAT2 [YOL020W] | -
L-valine transport | H+ [extracellular] + L-valine [extracellular] <-> H+ [cytoplasm] + L-valine [cytoplasm] | several | - | BAP2 [YBR068C] or TAT1 [YBR069C] or AGP1 [YCL025C] or BAP3 [YDR046C] or GAP1 [YKR039W] | -
phenethyl acetate transport | phenethyl acetate [cytoplasm] -> phenethyl acetate [extracellular] | several | - | - | 10653746
phosphate transport | H+ [extracellular] + phosphate [extracellular] <-> H+ [cytoplasm] + phosphate [cytoplasm] | several | - | PHO89 [YBR296C] or PHO87 [YCR037C] or PHO90 [YJL198W] or PHO84 [YML123C] or PHO91 [YNR013C] | -
potassium transport | H+ [extracellular] + potassium [extracellular] <-> H+ [cytoplasm] + potassium [cytoplasm] | several | - | NHX1 [YDR456W] or TRK1 [YJL129C] | 3043197
putrescine transport | H+ [cytoplasm] + putrescine [extracellular] <-> H+ [extracellular] + putrescine [cytoplasm] | several | - | TPO1 [YLL028W] or TPO4 [YOR273C] | 9920864
S-methylmethionine permease | H+ [extracellular] + S-methyl-L-methionine [extracellular] -> H+ [cytoplasm] + S-methyl-L-methionine [cytoplasm] | several | - | MMP1 [YLL061W] | -
sodium proton antiporter | H+ [extracellular] + sodium [cytoplasm] <-> H+ [cytoplasm] + sodium [extracellular] | several | - | NHX1 [YDR456W] or NHA1 [YLR138W] | -
spermidine transport | H+ [cytoplasm] + spermidine [extracellular] <-> H+ [extracellular] + spermidine [cytoplasm] | several | - | AGP2 [YBR132C] or DUR3 [YHL016C] or GAP1 [YKR039W] or TPO1 [YLL028W] or TPO4 [YOR273C] or SAM3 [YPL274W] | 17218313, 9920864
spermine transport | H+ [cytoplasm] + spermine [extracellular] <-> H+ [extracellular] + spermine [cytoplasm] | several | - | TPO2 [YGR138C] or TPO1 [YLL028W] or TPO4 [YOR273C] or TPO3 [YPR156C] | 9920864
sulfate uniport | sulphate [extracellular] -> sulphate [cytoplasm] | several | - | SUL1 [YBR294W] or SUL2 [YLR092W] | -
taurine transport | taurine [cytoplasm] <-> taurine [extracellular] | several | - | - | 8293962
uracil transport | H+ [extracellular] + uracil [extracellular] -> H+ [cytoplasm] + uracil [cytoplasm] | several | - | FUR4 [YBR021W] | -
uridine transport | H+ [extracellular] + uridine [extracellular] -> H+ [cytoplasm] + uridine [cytoplasm] | several | - | FUI1 [YBL042C] | 10827169
water diffusion | H2O [extracellular] <-> H2O [cytoplasm] | several | - | AQY2 [YLL052C] or AQY1 [YPR192W] | 9765289
2-isopropylmalate transport | 2-isopropylmalate [cytoplasm] <-> 2-isopropylmalate [extracellular] | several | - | - | -
2-methyl-1-butanol transport | 2-methylbutanol [cytoplasm] <-> 2-methylbutanol [extracellular] | several | - | - | -
2-methylbutanal transport | 2-methylbutanal [cytoplasm] <-> 2-methylbutanal [extracellular] | several | - | - | -
2-methylpropanal transport | isobutyraldehyde [cytoplasm] <-> isobutyraldehyde [extracellular] | several | - | - | -
2-phenylethanol transport | 2-phenylethanol [extracellular] <-> 2-phenylethanol [cytoplasm] | several | - | - | -
3-methyl-oxopentanoate trasport | (S)-3-methyl-2-oxopentanoate [extracellular] <-> (S)-3-methyl-2-oxopentanoate [cytoplasm] | several | - | - | -
3-methylbutanal transport | 3-methylbutanal [cytoplasm] <-> 3-methylbutanal [extracellular] | several | - | - | -
4-aminobenzoate transport | 4-aminobenzoate [cytoplasm] <-> 4-aminobenzoate [extracellular] | several | - | - | -
7,8-diaminononanoate transport | 7,8-diaminononanoate [extracellular] <-> 7,8-diaminononanoate [cytoplasm] | several | - | - | -
acetaldehyde transport | acetaldehyde [extracellular] <-> acetaldehyde [cytoplasm] | several | - | - | -
citrate transport | citrate [extracellular] <-> citrate [cytoplasm] | several | - | - | -
CO2 transport | CO2 [cytoplasm] <-> CO2 [extracellular] | several | - | - | -
D-glucosamine 6-phosphate uniport | alpha-D-glucosamine 6-phosphate [extracellular] <-> alpha-D-glucosamine 6-phosphate [cytoplasm] | several | - | - | -
deoxyadenosine transport | 2'-deoxyadenosine [extracellular] -> 2'-deoxyadenosine [cytoplasm] | several | - | - | -
deoxycytidine transport | deoxycytidine [extracellular] -> deoxycytidine [cytoplasm] | several | - | - | -
deoxyguanosine transport | 2'-deoxyguanosine [extracellular] -> 2'-deoxyguanosine [cytoplasm] | several | - | - | -
deoxyinosine transport | 2'-deoxyinosine [extracellular] -> 2'-deoxyinosine [cytoplasm] | several | - | - | -
deoxyuridine transport | 2'-deoxyuridine [extracellular] -> 2'-deoxyuridine [cytoplasm] | several | - | FUI1 [YBL042C] | -
dTTP uniport | dTTP [extracellular] <-> dTTP [cytoplasm] | several | - | - | -
ethanol transport | ethanol [cytoplasm] <-> ethanol [extracellular] | several | - | - | -
myristate (n-C14:0) transport | myristate [extracellular] <-> myristate [cytoplasm] | several | - | - | -
formate transport | fumarate [extracellular] <-> fumarate [cytoplasm] | several | - | - | -
glycoaldehyde transport | glycolaldehyde [extracellular] <-> glycolaldehyde [cytoplasm] | several | - | - | -
guanosine transport | guanosine [extracellular] -> guanosine [cytoplasm] | several | - | - | -
H+ diffusion | H+ [extracellular] -> H+ [cytoplasm] | several | - | - | -
hypoxanthine transport | hypoxanthine [extracellular] <-> hypoxanthine [cytoplasm] | several | - | - | -
indole-3-acetaldehyde transport | indol-3-ylacetaldehyde [cytoplasm] <-> indol-3-ylacetaldehyde [extracellular] | several | - | - | -
inosine transport | inosine [extracellular] -> inosine [cytoplasm] | several | - | - | -
isoamyl alcohol transport | isoamylol [cytoplasm] <-> isoamylol [extracellular] | several | - | - | -
isobutyl alcohol transport | isobutanol [cytoplasm] <-> isobutanol [extracellular] | several | - | - | -
L-arabinitol transport | L-arabinitol [extracellular] <-> L-arabinitol [cytoplasm] | several | - | - | -
L-homoserine transport | L-homoserine [extracellular] <-> L-homoserine [cytoplasm] | several | - | - | -
L-malate transport | (S)-malate [extracellular] <-> (S)-malate [cytoplasm] | several | - | - | -
alpha-ketoglutarate/malate transporter | (S)-malate [extracellular] + 2-oxoglutarate [cytoplasm] <-> (S)-malate [cytoplasm] + 2-oxoglutarate [extracellular] | several | - | - | -
2-oxoglutarate transport | 2-oxoglutarate [extracellular] <-> 2-oxoglutarate [cytoplasm] | several | - | - | -
L-sorbose transport | L-sorbose [extracellular] <-> L-sorbose [cytoplasm] | several | - | HXT15 [YDL245C] or HXT7 [YDR342C] or HXT6 [YDR343C] or HXT3 [YDR345C] or HXT13 [YEL069C] or HXT10 [YFL011W] or HXT4 [YHR092C] or HXT5 [YHR096C] or HXT8 [YJL214W] or HXT9 [YJL219W] or HXT16 [YJR158W] or HXT17 [YNR072W] or HXT11 [YOL156W] | -
NMN transport | NMN [extracellular] -> NMN [cytoplasm] | several | - | - | -
O2 transport | oxygen [extracellular] <-> oxygen [cytoplasm] | several | - | - | -
oxaloacetate transport | oxaloacetate [cytoplasm] <-> oxaloacetate [extracellular] | several | - | - | -
oxidized glutathione uniport | glutathione disulfide [extracellular] -> glutathione disulfide [cytoplasm] | several | - | OPT1 [YJL212C] | -
PAP uniport | adenosine 3',5'-bismonophosphate [extracellular] <-> adenosine 3',5'-bismonophosphate [cytoplasm] | several | - | - | -
phenylacetaldehyde transport | phenylacetaldehyde [cytoplasm] <-> phenylacetaldehyde [extracellular] | several | - | - | -
succinate transport | succinate [extracellular] <-> succinate [cytoplasm] | several | - | - | -
thymidine transport | thymidine [extracellular] <-> thymidine [cytoplasm] | several | - | - | -
tryptophol transport | tryptophol [cytoplasm] <-> tryptophol [extracellular] | several | - | - | -
xanthine transport | 9H-xanthine [extracellular] <-> 9H-xanthine [cytoplasm] | several | - | - | -
xanthosine transport | xanthosine [extracellular] -> xanthosine [cytoplasm] | several | - | - | -
14-demethyllanosterol transport | 14-demethyllanosterol [extracellular] <-> 14-demethyllanosterol [cytoplasm] | several | - | - | -
ergosta-5,7,22,24(28)-tetraen-3beta-ol transport | ergosta-5,7,22,24(28)-tetraen-3beta-ol [extracellular] <-> ergosta-5,7,22,24(28)-tetraen-3beta-ol [cytoplasm] | several | - | - | -
octanoate (n-C8:0) transport | octanoate [extracellular] <-> octanoate [cytoplasm] | several | - | - | -
decanoate (n-C10:0) transport | decanoate [extracellular] <-> decanoate [cytoplasm] | several | - | - | -
glycerol 2-phosphate(2-) transport | glycerol 2-phosphate(2-) [extracellular] <-> glycerol 2-phosphate(2-) [cytoplasm] | several | - | - | -
L-Threonine phosphate transport in via proton symport | H+ [extracellular] + O-phospho-L-threonine [extracellular] <-> H+ [cytoplasm] + O-phospho-L-threonine [cytoplasm] | several | - | - | -
Guanosine transport via proton symport | H+ [extracellular] + guanosine 2'-monophosphate [extracellular] <-> H+ [cytoplasm] + guanosine 2'-monophosphate [cytoplasm] | several | - | - | -
Guanosine transport via proton symport(for 3'-GMP) | H+ [extracellular] + 3'-GMP [extracellular] <-> H+ [cytoplasm] + 3'-GMP [cytoplasm] | several | - | - | -
2-Phosphoglycolate transport in/out via proton symport | H+ [extracellular] + 2-phosphoglycolate [extracellular] <-> H+ [cytoplasm] + 2-phosphoglycolate [cytoplasm] | several | - | - | -
cysteamine S-phosphate transport via proton symport | cysteamine S-phosphate [extracellular] <-> cysteamine S-phosphate [cytoplasm] | several | - | - | -
2-aminobutyrate transport | H+ [extracellular] + 2-aminobutanoate [extracellular] <-> H+ [cytoplasm] + 2-aminobutanoate [cytoplasm] | several | - | - | -
Uridine 2'-phosphate transport in via proton symport | H+ [extracellular] + uridine 2'-phosphate [extracellular] <-> H+ [cytoplasm] + uridine 2'-phosphate [cytoplasm] | several | - | - | -
3'-UMP transport in via proton symport | H+ [extracellular] + 3'-UMP [extracellular] <-> H+ [cytoplasm] + 3'-UMP [cytoplasm] | several | - | - | -
N-phosphocreatine transport | H+ [extracellular] + N-phosphocreatine [extracellular] <-> H+ [cytoplasm] + N-phosphocreatine [cytoplasm] | several | - | - | -
creatinine transport | H+ [extracellular] + creatinine [extracellular] <-> H+ [cytoplasm] + creatinine [cytoplasm] | several | - | - | -
L-arginine phosphate transport in/out via proton symport | H+ [extracellular] + N(omega)-phospho-L-arginine [extracellular] <-> H+ [cytoplasm] + N(omega)-phospho-L-arginine [cytoplasm] | several | - | - | -
Tripolyphosphate transport in via proton symport | H+ [extracellular] + triphosphate [extracellular] <-> H+ [cytoplasm] + triphosphate [cytoplasm] | several | - | - | -
Cytidine- 2'- Monophosphate transport in via proton symport | H+ [extracellular] + cytidine 2'-phosphate [extracellular] <-> H+ [cytoplasm] + cytidine 2'-phosphate [cytoplasm] | several | - | - | -
2',3'-Cyclic UMP transport in via proton symport | H+ [extracellular] + 2',3'-cyclic UMP [extracellular] <-> H+ [cytoplasm] + 2',3'-cyclic UMP [cytoplasm] | several | - | - | -
3-Sulfino-L-alanine transport via proton antiport | H+ [extracellular] + 3-sulfino-L-alanine [extracellular] <-> H+ [cytoplasm] + 3-sulfino-L-alanine [cytoplasm] | several | - | - | -
3AMP transport via diffusion (extracellular to periplasm) | 3'-AMP [extracellular] <-> 3'-AMP [cytoplasm] | several | - | - | -
Palatinose transport in via proton symport | H+ [extracellular] + 6-O-alpha-D-glucopyranosyl-D-fructofuranose [extracellular] <-> H+ [cytoplasm] + 6-O-alpha-D-glucopyranosyl-D-fructofuranose [cytoplasm] | several | - | - | -
Acetylcysteine transport via proton symport | H+ [extracellular] + N-acetyl-L-cysteine [extracellular] <-> H+ [cytoplasm] + N-acetyl-L-cysteine [cytoplasm] | several | - | - | -
etrathionate transport via diffusion | tetrathionate [extracellular] <-> tetrathionate [cytoplasm] | several | - | - | -
5-Dehydro-D-gluconate transport via proton symport | H+ [extracellular] + 5-dehydro-D-gluconate [extracellular] <-> H+ [cytoplasm] + 5-dehydro-D-gluconate [cytoplasm] | several | - | - | -
2',3'-Cyclic CMP transport in via proton symport | H+ [extracellular] + 2',3'-cyclic CMP [extracellular] <-> H+ [cytoplasm] + 2',3'-cyclic CMP [cytoplasm] | several | - | - | -
Methanol diffusion | methanol [cytoplasm] -> methanol [extracellular] | several | - | - | -
alpha-Methyl-D-glucoside transport via proton symport | H+ [extracellular] + methyl alpha-D-glucopyranoside [extracellular] <-> H+ [cytoplasm] + methyl alpha-D-glucopyranoside [cytoplasm] | several | - | - | -
D-tagatose uptake via diffusion | D-tagatose [extracellular] <-> D-tagatose [cytoplasm] | several | - | HXT15 [YDL245C] or HXT7 [YDR342C] or HXT6 [YDR343C] or HXT3 [YDR345C] or HXT13 [YEL069C] or HXT10 [YFL011W] or HXT4 [YHR092C] or HXT1 [YHR094C] or HXT5 [YHR096C] or HXT8 [YJL214W] or HXT9 [YJL219W] or HXT16 [YJR158W] or HXT2 [YMR011W] or HXT17 [YNR072W] or HXT11 [YOL156W] | -
glycerol 1-phosphate transport | glycerol 1-phosphate [extracellular] <-> glycerol 1-phosphate [cytoplasm] | several | - | - | -
D-O-Phosphoserine transport in/out via proton symport | H+ [extracellular] + O-phosphonatooxy-D-serine(2-) [extracellular] <-> H+ [cytoplasm] + O-phosphonatooxy-D-serine(2-) [cytoplasm] | several | - | - | -
L-Cysteate transport via proton symport | H+ [extracellular] + L-cysteate [extracellular] <-> H+ [cytoplasm] + L-cysteate [cytoplasm] | several | - | - | -
2-Hydroxyethanesulfonate transport via proton symport | H+ [extracellular] + 2-hydroxyethane-1-sulfonate [extracellular] <-> H+ [cytoplasm] + 2-hydroxyethane-1-sulfonate [cytoplasm] | several | - | - | -
3-Oxalomalate transport via proton symport | H+ [extracellular] + 3-oxalomalate(3-) [extracellular] <-> H+ [cytoplasm] + 3-oxalomalate(3-) [cytoplasm] | several | - | - | -
N-Acetylmethionine transport via proton symport | H+ [extracellular] + N(alpha)-acetyl-L-methionine [extracellular] <-> H+ [cytoplasm] + N(alpha)-acetyl-L-methionine [cytoplasm] | several | - | - | -
Phosphotyrosine transport via proton symport | H+ [extracellular] + O(4)-phospho-L-tyrosine [extracellular] <-> H+ [cytoplasm] + O(4)-phospho-L-tyrosine [cytoplasm] | several | - | - | -
thymidine 3-monophosphate transport | thymidine 3'-monophosphate [extracellular] <-> thymidine 3'-monophosphate [cytoplasm] | several | - | - | -
thymidine 5-monophosphate transport | thymidine 5'-monophosphate [extracellular] <-> thymidine 5'-monophosphate [cytoplasm] | several | - | - | -
23cGMP transport via diffusion (extracellular to periplasm) | 2',3'-cyclic GMP [extracellular] <-> 2',3'-cyclic GMP [cytoplasm] | several | - | - | -
D-Glycerate 2-phosphate transport in/out via proton symport | H+ [extracellular] + 2-phospho-D-glyceric acid [extracellular] <-> 2-phospho-D-glyceric acid [cytoplasm] + H+ [cytoplasm] | several | - | - | -
3-Phospho-D-glycerate transport in/out via proton symport | H+ [extracellular] + 3-phosphonato-D-glycerate(3-) [extracellular] <-> 3-phosphonato-D-glycerate(3-) [cytoplasm] + H+ [cytoplasm] | several | - | - | -
D-glucose 1-phosphate transport via diffusion | D-glucose 1-phosphate [extracellular] <-> D-glucose 1-phosphate [cytoplasm] | several | - | - | -
carbamoyl phosphate nuclear transport via diffusion | carbamoyl phosphate [extracellular] <-> carbamoyl phosphate [cytoplasm] | several | - | - | -
O-Phospho-L-serine transport in via proton symport | H+ [extracellular] + 3-phospho-serine [extracellular] <-> 3-phospho-serine [cytoplasm] + H+ [cytoplasm] | several | - | - | -
GMP transport via proton symport | H+ [extracellular] + GMP [extracellular] <-> GMP [cytoplasm] + H+ [cytoplasm] | several | - | - | -
myo-inositol phosphate transport via diffusion (extracellular to periplasm) | myo-inositol hexakisphosphate [extracellular] <-> myo-inositol hexakisphosphate [cytoplasm] | several | - | - | -
D-glucose 6-phosphate transport | D-glucose 6-phosphate [extracellular] <-> D-glucose 6-phosphate [cytoplasm] | several | - | - | -
UMP transport | UMP [extracellular] <-> UMP [cytoplasm] | several | - | - | -
Phosphoenolpyruvate transport in via proton symport | H+ [extracellular] + phosphoenolpyruvate [extracellular] <-> H+ [cytoplasm] + phosphoenolpyruvate [cytoplasm] | several | - | - | -
Mannose 6-phosphate transport via diffusion (extracellular to periplasm) | D-mannose 6-phosphate [extracellular] <-> D-mannose 6-phosphate [cytoplasm] | several | - | - | -
6-Phospho-D-gluconate transport in/out via proton symport | H+ [extracellular] + 6-phospho-D-gluconate [extracellular] <-> 6-phospho-D-gluconate [cytoplasm] + H+ [cytoplasm] | several | - | - | -
MAN1P transport in/out via proton symport | H+ [extracellular] + D-mannose 1-phosphate [extracellular] <-> D-mannose 1-phosphate [cytoplasm] + H+ [cytoplasm] | several | - | - | -
Pyrophosphate transport in via proton symport | 2 H+ [extracellular] + diphosphate [extracellular] <-> diphosphate [cytoplasm] + 2 H+ [cytoplasm] | several | - | - | -
Choline phosphate intracellular transport | choline phosphate [extracellular] <-> choline phosphate [cytoplasm] | several | - | - | -
thiosulfate transport | thiosulfate [extracellular] <-> thiosulfate [cytoplasm] | several | - | - | -
AMP transport in/out via proton symport | H+ [extracellular] + AMP [extracellular] <-> AMP [cytoplasm] + H+ [cytoplasm] | several | - | - | -
23cAMP transport via diffusion (extracellular to periplasm) | 2',3'-cyclic AMP [extracellular] <-> 2',3'-cyclic AMP [cytoplasm] | several | - | - | -
Adenosine- 2'-Monophosphate transport in via proton symport | H+ [extracellular] + adenosine 2'-phosphate [extracellular] <-> adenosine 2'-phosphate [cytoplasm] + H+ [cytoplasm] | several | - | - | -
CMP transport in/out via proton symport | H+ [extracellular] + CMP [extracellular] <-> CMP [cytoplasm] + H+ [cytoplasm] | several | - | - | -
D-glucosamine transport via diffusion (extracellular to periplasm) | D-Glucosamine [extracellular] <-> D-Glucosamine [cytoplasm] | several | - | - | -
Dihydroxyacetone transport via facilitated diffusion | glycerone [extracellular] <-> glycerone [cytoplasm] | several | - | - | -
N-acetyl-L-glutamate transport | N-acetyl-L-glutamate [extracellular] <-> N-acetyl-L-glutamate [cytoplasm] | several | - | - | -
Lipoamide transport via proton symport | H+ [extracellular] + lipoamide [extracellular] <-> H+ [cytoplasm] + lipoamide [cytoplasm] | several | - | - | -
L-methionine S-oxide transport via diffusion (extracellular) | L-Methionine S-oxide [extracellular] <-> L-Methionine S-oxide [cytoplasm] | several | - | - | -
Cysteamine transport via proton antiport | H+ [extracellular] + cysteamine [extracellular] <-> H+ [cytoplasm] + cysteamine [cytoplasm] | several | - | - | -
Ca(2+) transport | H+ [extracellular] + Ca(2+) [extracellular] <-> H+ [cytoplasm] + Ca(2+) [cytoplasm] | several | - | SMF1 [YOL122C] | -
chloride transport | chloride [extracellular] <-> chloride [cytoplasm] | several | - | BOR1 [YNL275W] | -
Cu2(+) transport | H+ [extracellular] + Cu2(+) [extracellular] <-> H+ [cytoplasm] + Cu2(+) [cytoplasm] | several | - | SMF1 [YOL122C] | -
Mn(2+) transport | H+ [extracellular] + Mn(2+) [extracellular] <-> H+ [cytoplasm] + Mn(2+) [cytoplasm] | several | - | ALR1 [YOL130W] | -
Zn(2+) transport | H+ [extracellular] + Zn(2+) [extracellular] <-> H+ [cytoplasm] + Zn(2+) [cytoplasm] | several | - | ZRT1 [YGL255W] or ZRT2 [YLR130C] | -
Mg(2+) transport | H+ [extracellular] + Mg(2+) [extracellular] <-> H+ [cytoplasm] + Mg(2+) [cytoplasm] | several | - | HIP1 [YGR191W] or ALR1 [YOL130W] | -
ethyl hexanoate transport | ethyl hexanoate [cytoplasm] <-> ethyl hexanoate [extracellular] | several | - | - | -
ethyl octanoate transport | ethyl octanoate [cytoplasm] <-> ethyl octanoate [extracellular] | several | - | - | -
ethyl butanoate transport | ethyl butanoate [cytoplasm] <-> ethyl butanoate [extracellular] | several | - | - | -
hexyl acetate transport | hexyl acetate [cytoplasm] -> hexyl acetate [extracellular] | several | - | - | -
ethyl decanoate transport | ethyl decanoate [cytoplasm] -> ethyl decanoate [extracellular] | several | - | - | -
propanal transport, cytosol | propanal [cytoplasm] <-> propanal [extracellular] | several | - | - | -
1-propyl alcohol transport, cytosol | propanol [cytoplasm] <-> propanol [extracellular] | several | - | - | -
methional transport, cytosol | methional [cytoplasm] <-> methional [extracellular] | several | - | - | -
methionol transport, cytosol | methionol [cytoplasm] <-> methionol [extracellular] | several | - | - | -
(4-hydroxyphenyl)acetaldehyde transport, cytosol | (4-hydroxyphenyl)acetaldehyde [cytoplasm] <-> (4-hydroxyphenyl)acetaldehyde [extracellular] | several | - | - | -
tyrosol transport, cytosol | tyrosol [cytoplasm] <-> tyrosol [extracellular] | several | - | - | -
tyrosyl acetate transport | tyrosyl acetate [cytoplasm] -> tyrosyl acetate [extracellular] | several | - | - | -
methionyl acetate transport | methionyl acetate [cytoplasm] -> methionyl acetate [extracellular] | several | - | - | -
propyl acetate transport | propyl acetate [cytoplasm] -> propyl acetate [extracellular] | several | - | - | -
ethyl-(2S)-lactate transport | ethyl (2S)-lactate [cytoplasm] <-> ethyl (2S)-lactate [extracellular] | several | - | - | -
ethyl-(2R)-lactate transport | ethyl (2R)-lactate [cytoplasm] <-> ethyl (2R)-lactate [extracellular] | several | - | - | -
diethyl-succinate transport | diethyl succinate [cytoplasm] <-> diethyl succinate [extracellular] | several | - | - | -
monoethyl-succinate transport | monoethyl succinate [cytoplasm] <-> monoethyl succinate [extracellular] | several | - | - | -
ethyl-benzoate transport | ethyl benzoate [cytoplasm] <-> ethyl benzoate [extracellular] | several | - | - | -
ethyl-pyruvate transport | ethyl pyruvate [cytoplasm] <-> ethyl pyruvate [extracellular] | several | - | - | -
benzyl-acetate transport | benzyl acetate [cytoplasm] <-> benzyl acetate [extracellular] | several | - | - | -
ethyl-isobutyrate transport | ethyl isobutyrate [cytoplasm] <-> ethyl isobutyrate [extracellular] | several | - | - | -
ethyl-2-methylbutyrate transport | ethyl 2-methylbutyrate [cytoplasm] <-> ethyl 2-methylbutyrate [extracellular] | several | - | - | -
choline transport | choline [extracellular] + H+ [extracellular] -> choline [cytoplasm] + H+ [cytoplasm] | several | - | HNM1 [YGL077C] | -
Protein PNS1 (pH nine-sensitive protein 1) | choline [cytoplasm] <-> choline [extracellular] | several | - | PNS1 [YOR161C] | -

Genes: PMP1, PMP2, PMA1, PMA2, YND1, FCY2, FCY21, FCY22, ATO3, MEP1, MEP2, MEP3, HNM1, TPN1, HXT15, HXT7, HXT6, HXT3, HXT13, HXT10, HXT4, HXT1, HXT5, HXT8, HXT9, HXT16, HXT2, HXT17, HXT11, MPH2, STL1, MPH3, GAL2, CIN10, OPT1, GUP1, GUP2, AGP1, GAP1, TAT2, PUT4, DIP5, ITR1, ITR2, FET4, FET3, GNP1, BAP2, TAT1, BAP3, AGP3, HIP1, LYP1, MUP1, MUP3, TMS1, PHO89, PHO87, PHO90, PHO84, PHO91, NHX1, TRK1, TPO1, TPO4, MMP1, NHA1, AGP2, DUR3, SAM3, TPO2, TPO3, SUL1, SUL2, FUR4, FUI1, AQY2, AQY1, PNS1, SMF1, BOR1, ALR1, ZRT1, ZRT2

Subsystem: Transport [c, e]